Glutamate metabolism in Clostridium innocuum 2959
Subsystem of AGORA2 Clostridium innocuum 2959, a genome-scale metabolic model of Clostridium innocuum 2959, version 2.01. It holds 7 reactions and 22 genes.

reaction | equation | compartment | EC | gene rule | PMID
D-alanine transaminase | 2-Oxoglutarate + D-alanine ⇌ D-Glutamate + Pyruvate | cytosol | 2.6.1.21 | g.32468.CDS.950 or g.32468.CDS.3656 | -
glutamate racemase | D-Glutamate ⇌ L-glutamate | cytosol | 5.1.1.3 | 999413.4.1930.peg or 999413.4.3944.peg | -
Glutamine Synthetase | ATP + L-glutamate + Ammonium → ADP + L-glutamine + H+ + phosphate | cytosol | 6.3.1.2 | 999413.4.2862_19.peg or 999413.4.3422_18.peg or 999413.4.3427_19.peg or 999413.4.3624_18.peg | -
L-Glutamate:NADP+ oxidoreductase (transaminating) | 2 L-glutamate + NADP+ ⇌ 2-Oxoglutarate + L-glutamine + H+ + NADPH | cytosol | 1.4.1.13 | g.32468.CDS.138 and (g.32468.CDS.2311 or g.32468.CDS.3637 or g.32468.CDS.3762) | -
glutamate dehydrogenase (NADP) | L-glutamate + H2O + NADP+ ⇌ 2-Oxoglutarate + H+ + NADPH + Ammonium | cytosol | 1.4.1.4 | 999413.4.3162_8.peg or 999413.4.3426_8.peg | -
glutamate synthase (NADH2) | 2-Oxoglutarate + L-glutamine + H+ + NADH → 2 L-glutamate + NAD+ | cytosol | 1.4.1.13 | 999413.4.197_2.peg or 999413.4.2646_1.peg or 999413.4.3424_1.peg or 999413.4.3581_1.peg | -
glutamate synthase (NADPH) | 2-Oxoglutarate + L-glutamine + H+ + NADPH → 2 L-glutamate + NADP+ | cytosol | 1.4.1.13 | 999413.4.peg.197 or 999413.4.peg.2646 or 999413.4.peg.3424 or 999413.4.peg.3581 | -